A KEGG organism pathway
Organism: Paenarthrobacter sp. NyZ202 (Prokaryotes > Bacteria > Actinomycetota > Paenarthrobacter)
The steps and any description are KEGG's general ones. This genome's genes are matched to them by orthology.
Only part of this genome's gene assignments is listed here.

[Reactions]
  sn-Glycero-3-phosphocholine => sn-Glycerol 3-phosphate + Choline. sn-Glycero-3-phosphocholine + H2O <=> Choline + sn-Glycerol 3-phosphate (R01030, EC 3.1.4.46). Catalysed by glycerophosphoryl diester phosphodiesterase: ACPFL9_00365.
  sn-Glycero-3-phosphoethanolamine => Ethanolamine + sn-Glycerol 3-phosphate. sn-Glycero-3-phosphoethanolamine + H2O <=> Ethanolamine + sn-Glycerol 3-phosphate (R01470, EC 3.1.4.46). Catalysed by glycerophosphoryl diester phosphodiesterase: ACPFL9_00365.
  CDP-diacylglycerol => Phosphatidylglycerophosphate. CDP-diacylglycerol + sn-Glycerol 3-phosphate <=> CMP + Phosphatidylglycerophosphate (R01801, EC 2.7.8.5). Catalysed by CDP-diacylglycerol---glycerol-3-phosphate 3-phosphatidyltransferase: pgsA (ACPFL9_07840).
  Phosphatidylglycerol => Cardiolipin. 2 Phosphatidylglycerol <=> Cardiolipin + Glycerol (R07390, EC 2.7.8.-). Catalysed by cardiolipin synthase A/B: cls (ACPFL9_18260).

The pathway described above: Glycerophospholipid metabolism - Paenarthrobacter sp. NyZ202
KEGG pathway pany00564
Class: Metabolism > Lipid metabolism
